Cardiolipin Biosynthesis CL(i-13:0/15:0/19:0/i-20:0) (SMP0680220)

Organism: Rattus norvegicus
Category: Metabolite Pathway / Metabolic
Propagated by homology from SMP0232730

Description:
Cardiolipin (CL) is an important component of the inner mitochondrial membrane where it constitutes about 20% of the total lipid composition. It is essential for the optimal function of numerous enzymes that are involved in mitochondrial energy metabolism (Wikipedia). Cardiolipin biosynthesis occurs mainly in the mitochondria, but there also exists an alternative synthesis route for CDP-diacylglycerol that takes place in the endoplasmic reticulum. This second route may supplement this pathway. All membrane-localized enzymes are coloured dark green in the image. First, dihydroxyacetone phosphate (or glycerone phosphate) from glycolysis is used by the cytosolic enzyme glycerol-3-phosphate dehydrogenase [NAD(+)] to synthesize sn-glycerol 3-phosphate. Second, the mitochondrial outer membrane enzyme glycerol-3-phosphate acyltransferase esterifies an acyl-group to the sn-1 position of sn-glycerol 3-phosphate to form 1-acyl-sn-glycerol 3-phosphate (lysophosphatidic acid or LPA). Third, the enzyme 1-acyl-sn-glycerol-3-phosphate acyltransferase converts LPA into phosphatidic acid (PA or 1,2-diacyl-sn-glycerol 3-phosphate) by esterifying an acyl-group to the sn-2 position of the glycerol backbone. PA is then transferred to the inner mitochondrial membrane to continue cardiolipin synthesis. Fourth, magnesium-dependent phosphatidate cytidylyltransferase catalyzes the conversion of PA into CDP-diacylglycerol. Fifth, CDP-diacylglycerol--glycerol-3-phosphate 3-phosphatidyltransferase synthesizes phosphatidylglycerophosphate (PGP). Sixth, phosphatidylglycerophosphatase and protein-tyrosine phosphatase dephosphorylates PGP to form phosphatidylglycerol (PG). Last, cardiolipin synthase catalyzes the synthesis of cardiolipin by transferring a phosphatidyl group from a second CDP-diacylglycerol to PG. It requires a divalent metal cation cofactor.

References:
PMID 15057822, PMID 22673903, PMID 15489334, PMID 15632090